4F10 (sirno/niche_expansion_data): Other Amino Acid Metabolism
Organism: an organism or community that the file does not name
4 reactions and 4 genes.
The model file names no subsystems; reactions are grouped by the subsystem or pathway that their identifiers have in BiGG, VMH, KEGG or MetaCyc, so a group may be only a fragment of its pathway.

reaction | equation | compartment | EC | gene rule | PMID
CHOLD: Choline dehydrogenase | Choline + NAD+ -> Betaine aldehyde + H+ + NADH | cytosol | 1.1.1.1 | SEED_fig_6666666_336700_peg_2986 | -
DALAOX: D amino acid oxidase | D-Alanine + H2O + O2 -> Hydrogen peroxide + Ammonium + Pyruvate | cytosol | 1.4.3.3 | SEED_fig_6666666_336700_peg_2814 | -
GTMLT: G glutamyltransferase | L-Alanine + Reduced glutathione -> Cys-Gly + 5 L Glutamyl L alanine | cytosol | 2.3.2.2 | SEED_fig_6666666_336700_peg_155 and SEED_fig_6666666_336700_peg_3632 | -
NH4OHDs: NH4OH dissociation | H+ + Ammonium hydroxide <-> H2O + Ammonium | cytosol | - | - | -

Genes: SEED_fig_6666666_336700_peg_2986, SEED_fig_6666666_336700_peg_2814, SEED_fig_6666666_336700_peg_155, SEED_fig_6666666_336700_peg_3632